Path2Models BMID000000140445: Pentose and glucuronate interconversions
Organism: Puniceispirillum marinum (strain IMCC1322)
12 reactions and 24 genes.
The model assigns no subsystems; reactions are grouped by the KEGG pathway of their KEGG reaction, so a group may be only a fragment of its pathway. Arrows are two-way because the pipeline did not curate directions.

reaction | equation | compartment | EC | gene rule | PMID
MNXR4653_i: D-Ribulose-5-phosphate 3-epimerase | D-xylulose 5-phosphate(2-) ⇌ D-ribulose 5-phosphate(2-) | intracellular | 5.1.3.1 | SAR116_2018 or MetaCyc_GI1I_1638_MONOMER or MetaCyc_GI1I_2047_MONOMER or MetaCyc_GI1I_2256_MONOMER or MetaCyc_GI1I_2327_MONOMER | -
MNXR35620_i: ATP:D-xylulose 5-phosphotransferase | H(+) + D-xylulose 5-phosphate(2-) + ADP ⇌ ATP + D-Xylulose | intracellular | 2.7.1.17 | SAR116_0265 | -
MNXR32596_i: D-xylose aldose-ketose-isomerase | D-xylose ⇌ D-Xylulose | intracellular | 5.3.1.5 | SAR116_0264 | -
MNXR37123_i: UTP:alpha-D-glucose-1-phosphate uridylyltransferase | H(+) + diphosphate(3-) + UDP-D-glucose(2-) ⇌ H(+) + UTP (3-) + alpha-D-glucose 1-phosphate(2-) | intracellular | 2.7.7.9 | SAR116_1671 or MetaCyc_GI1I_1694_MONOMER | -
MNXR2849_i: D-glucuronate aldose-ketose-isomerase | D-glucopyranuronate ⇌ D-fructuronate | intracellular | 5.3.1.12 | SAR116_0902 | -
MNXR3421_i: D-Mannonate:NAD+ 5-oxidoreductase | H(+) + NADH(2-) + D-fructuronate ⇌ D-mannonate + NAD(+) | intracellular | 1.1.1.57 | SAR116_0903 | -
MNXR3617_i: D-mannonate hydro-lyase | H2O + 2-dehydro-3-deoxy-D-gluconate ⇌ D-mannonate | intracellular | 4.2.1.8 | SAR116_0904 or MetaCyc_GI1I_918_MONOMER or MetaCyc_GI1I_2164_MONOMER | -
MNXR24865_i: UDP-glucose:NAD+ 6-oxidoreductase | H2O + UDP-D-glucose(2-) + 2 NAD(+) ⇌ 3 H(+) + 2 NADH(2-) + UDP-alpha-D-glucuronate(3-) | intracellular | 1.1.1.22 | SAR116_1673 or MetaCyc_GI1I_1981_MONOMER or MetaCyc_GI1I_840_MONOMER or MetaCyc_GI1I_1696_MONOMER | -
MNXR55612_i: D-Galacturonate aldose-ketose-isomerase | D-Tagaturonate ⇌ alpha-D-galacturonate | intracellular | 5.3.1.12 | SAR116_0902 | -
MNXR5727_i: 2,5-dioxopentanoate:NADP+ 5-oxidoreductase | H2O + NADP(+) + 2,5-dioxopentanoate ⇌ 2 H(+) + 2-oxoglutarate + NADPH | intracellular | 1.2.1.-, 1.2.1.26, 1.2.1.3 | SAR116_0750 or SAR116_0754 or SAR116_1715 or SAR116_2117 | -
MNXR4588_i: L-ribulose-5-phosphate 4-epimerase | D-xylulose 5-phosphate(2-) ⇌ L-ribulose 5-phosphate(2-) | intracellular | 5.1.3.4 | MetaCyc_GI1I_303_MONOMER or MetaCyc_GI1I_2162_MONOMER | -
MNXR686_i: D-altronate hydro-lyase (2-dehydro-3-deoxy-D-gluconate-forming) | H2O + 2-dehydro-3-deoxy-D-gluconate ⇌ D-altronate | intracellular | 4.2.1.7 | - | -

Genes: SAR116_2018, MetaCyc_GI1I_1638_MONOMER, MetaCyc_GI1I_2047_MONOMER, MetaCyc_GI1I_2256_MONOMER, MetaCyc_GI1I_2327_MONOMER, SAR116_0265, SAR116_0264, SAR116_1671, MetaCyc_GI1I_1694_MONOMER, SAR116_1673, MetaCyc_GI1I_1981_MONOMER, MetaCyc_GI1I_840_MONOMER, MetaCyc_GI1I_1696_MONOMER, SAR116_0902, SAR116_0903, SAR116_0904, MetaCyc_GI1I_918_MONOMER, MetaCyc_GI1I_2164_MONOMER, SAR116_0750, SAR116_0754, SAR116_1715, SAR116_2117, MetaCyc_GI1I_303_MONOMER, MetaCyc_GI1I_2162_MONOMER